Miscellaneous in Homo sapiens
Subsystem of biomass (sysbiolux/ISB705MetabolicNetworkModeling), a genome-scale metabolic model of Homo sapiens. It holds 57 reactions and 65 genes.

1. R Group Phosphotase 3
   ATP + CoA + R Total 3 Position => Pyrophosphate + AMP + R Total 3 Coenzyme A  (cytosol)

2. "Catalase A, Peroxisomal", EC 1.11.1.21, 1.11.1.6
   2 Hydrogen peroxide => Oxygen + 2 H2O  (peroxisome)
   Genes: CAT

3. Decaprenyl Synthase, EC 2.5.1.91
   7 Isopentenyl pyrophosphate + Farnesyl pyrophosphate => 7 Pyrophosphate + All Trans Decaprenyl Diphosphate  (cytosol)

4. Carboxylic Acid Dissociation, EC 4.2.1.1
   H2O + CO2 => Hydrogen Ion + Hydrogen carbonate  (mitochondrion)
   Genes: CA5A or CA5B

5. Propanoate:Coa Ligase (AMP-Forming)
   Hydrogen Ion + ATP + Propionic acid => Pyrophosphate + Propinol adenylate  (mitochondrion)
   Genes: ACSS3 or ACSS2 or ACSS1

6. Propinol Adenylate:Coa Ligase (AMP-Forming), EC 6.2.1.17
   CoA + Propinol adenylate => Hydrogen Ion + Propionyl-CoA + AMP  (mitochondrion)
   Genes: ACSS3 or ACSS2 or ACSS1

7. "Pyruvate:[Dihydrolipoyllysine-Residue Acetyltransferase]-Lipoyllysine 2-Oxidoreductase (Decarboxylating, Acceptor-Acetylating)", EC 1.2.4.1
   Hydrogen Ion + Lipoamide + Pyruvic acid => CO2 + S-Acetyldihydrolipoamide  (mitochondrion)
   Genes: (PDHA1 and PDHB) or PDHA2

8. Acetyl Coenzyme A:Enzyme N6- (Dihydrolipoyl)Lysine S-Acetyltransferase, EC 2.3.1.12, 2.3.1.168
   CoA + S-Acetyldihydrolipoamide => Acetyl-CoA + Dihydrolipoamide  (mitochondrion)
   Genes: DLAT

9. Ec:1.1.1.42
   NAD + Isocitric acid <=> Hydrogen Ion + NADH + Oxalosuccinic acid  (mitochondrion)
   Genes: (IDH3G and IDH3B and IDH3A) or IDH1 or IDH2

10. Succinyl Coenzyme A:Glycine C-Succinyl-Transferase (Decarboxylating)
   Hydrogen Ion + 2-Amino-3-Oxoadipate <=> CO2 + 5-Aminolevulinic acid  (mitochondrion)
   Genes: ALAS1 or ALAS2

11. 3-Methoxy-4-Hydroxyphenylacetaldehyde:NAD+ Oxidoreductase Tyrosine Metabolism, EC 1.2.1.5
   H2O + NAD + Homovanillin <=> 2 Hydrogen Ion + NADH + Homovanillic acid  (mitochondrion)
   Genes: ALDH3B1 or ALDH3A1 or ALDH3B2 or ALDH1A3

12. 3-Methoxy-4-Hydroxyphenylglycolaldehyde:NAD+ Oxidoreductase Tyrosine Metabolism, EC 1.2.1.5
   H2O + NAD + 3-Methoxy-4-hydroxyphenylglycolaldehyde <=> 2 Hydrogen Ion + NADH + Vanillylmandelic acid  (mitochondrion)
   Genes: ALDH3B1 or ALDH3A1 or ALDH3B2 or ALDH1A3

13. Inorganic Triphosphatase, EC 3.6.1.25
   H2O + Triphosphate => Hydrogen Ion + Phosphate + Pyrophosphate  (cytosol)

14. UTP:Sedoheptulose 7-Phosphate 1-Phosphotransferase
   Uridine triphosphate + D-Sedoheptulose 7-phosphate <=> Hydrogen Ion + Uridine 5'-diphosphate + "Sedoheptulose 1,7-bisphosphate"  (cytosol)
   Genes: PFKL

15. "Sedoheptulose 1, 7-Bisphosphate D-Glyceraldehyde-3-Phosphate-Lyase Carbon Fixation"
   "Sedoheptulose 1,7-bisphosphate" <=> Dihydroxyacetone phosphate + D-Erythrose 4-phosphate  (cytosol)
   Genes: ALDOC or ALDOB or ALDOA

16. "Steroyl Coenzyme A, Hydrogen-Donor:Oxygen Oxidoreductase Polyunsaturated Fatty Acid Biosynthesis"
   2 Hydrogen Ion + Oxygen + Palmityl-CoA + 2 Ferrocytochrome B5 => 2 H2O + Palmitoleyl CoA + 2 Ferricytochrome B5  (cytosol)
   Genes: SCD or SCD5

17. NADH:Ferricytochrome-B5 Oxidoreductase
   NADH + 2 Ferricytochrome B5 => Hydrogen Ion + NAD + 2 Ferrocytochrome B5  (cytosol)
   Genes: CYB5R3 or CYB5R1 or CYB5R2

18. "Steroyl Coenzyme A, Hydrogen-Donor:Oxygen Oxidoreductase Polyunsaturated Fatty Acid Biosynthesis"
   2 Hydrogen Ion + Oxygen + Stearoyl-CoA + 2 Ferrocytochrome B5 => 2 H2O + Oleoyl-CoA + 2 Ferricytochrome B5  (cytosol)
   Genes: SCD or SCD5

19. Carboxylic Acid Dissociation, EC 4.2.1.1
   H2O + CO2 <=> Hydrogen Ion + Hydrogen carbonate  (cytosol)
   Genes: CA5A or CA5B

20. Oxalosuccinate:NADP+ Oxidoreductase (Decarboxylating) Ec:1.1.1.42
   Hydrogen Ion + Oxalosuccinic acid => Oxoglutaric acid + CO2  (cytosol)
   Genes: IDH1

21. Isocitrate:NADP+ Oxidoreductase (Decarboxylating) Ec:1.1.1.42
   NADP + Isocitric acid <=> Hydrogen Ion + NADPH + Oxalosuccinic acid  (cytosol)
   Genes: IDH1 or IDH2

22. D-Glyceraldehyde:NAD+ Oxidoreductase Ec:1.2.1.3
   NAD + H2O + Glyceraldehyde <=> 2 Hydrogen Ion + NADH + Glyceric acid  (cytosol)
   Genes: ALDH3A2 or ALDH2 or ALDH1B1 or ALDH9A1 or ALDH7A1

23. ATP:(R)-Glycerate 3-Phosphotransferase Ec:2.7.1.31
   ATP + Glyceric acid => Hydrogen Ion + ADP + (2R)-2-Hydroxy-3-(phosphonatooxy)propanoate  (cytosol)
   Genes: GLYCTK

24. Propanoate:Coa Ligase (AMP-Forming) Ec:6.2.1.1 Ec:6.2.1.17
   Hydrogen Ion + ATP + Propionic acid => Pyrophosphate + Propinol adenylate  (cytosol)
   Genes: ACSS3 or ACSS2 or ACSS1

25. Propinol Adenylate:Coa Ligase (AMP-Forming) Ec:6.2.1.17 Ec:6.2.1.1
   CoA + Propinol adenylate => Hydrogen Ion + AMP + Propionyl-CoA  (cytosol)
   Genes: ACSS3 or ACSS2 or ACSS1

26. "Inorganic Diphosphatase, Endoplasmic Reticulum", EC 3.6.1.1
   H2O + Pyrophosphate => Hydrogen Ion + 2 Phosphate  (endoplasmic reticulum)
   Genes: G6PC1 or G6PC3 or G6PC2

27. Hydroxysteroid (17-Beta) Dehydrogenase 7
   3 Hydrogen Ion + NADP + 3-Keto-4-methylzymosterol <=> NADPH + 4a-Methylzymosterol  (endoplasmic reticulum)
   Genes: HSD17B7

28. Succinyl Coenzyme A:Glycine C-Succinyl-Transferase (Decarboxylating)
   Succinyl-CoA + Glycine <=> CoA + 2-Amino-3-Oxoadipate  (mitochondrion)
   Genes: ALAS1 or ALAS2

29. Citrate Hydro-Lyase
   Citric acid <=> H2O + cis-Aconitic acid  (mitochondrion)
   Genes: ACO2 or ACO1

30. ATP:Sedoheptulose 7-Phosphate 1-Phosphotransferase
   ATP + D-Sedoheptulose 7-phosphate => Hydrogen Ion + ADP + "Sedoheptulose 1,7-bisphosphate"  (cytosol)
   Genes: PFKL

31. Isocitrate:NADP+ Oxidoreductase (Decarboxylating), EC 1.1.1.42
   NADP + Isocitric acid => Hydrogen Ion + NADPH + Oxalosuccinic acid  (mitochondrion)
   Genes: IDH1 or IDH2

32. Isocitrate:NADP+ Oxidoreductase (Decarboxylating), EC 1.1.1.42
   NADP + Isocitric acid <=> Hydrogen Ion + NADPH + Oxalosuccinic acid  (peroxisome)
   Genes: IDH1 or IDH2

33. Oxalosuccinate:NADP+ Oxidoreductase (Decarboxylating), EC 1.1.1.42
   Hydrogen Ion + Oxalosuccinic acid => CO2 + Oxoglutaric acid  (peroxisome)
   Genes: IDH1 or IDH2

34. Isocitrate Hydro-Lyase
   Isocitric acid => H2O + cis-Aconitic acid  (mitochondrion)
   Genes: ACO2 or ACO1

35. "2-Amino-4-Hydroxy-6- (Erythro-1, 2, 3-Trihydroxypropyl) Dihydropteridine Triphosphate Phosphohydrolase (Alkaline Optimum)", EC 3.1.3.1
   3 H2O + Dihydroneopterin triphosphate <=> 2 Hydrogen Ion + 3 Phosphate + "7,8-Dihydroneopterin"  (extracellular space)
   Genes: ALPL

36. Fe (II):Oxygen Oxidoreductase, EC 1.16.3.1
   4 Hydrogen Ion + 4 Fe2+ + Oxygen => 2 H2O + 4 Fe3+  (extracellular space)
   Genes: CP or (FTL and FTH1 and CP) or (FTMT)

37. Uroporphyrinogen I Carboxy-Lyase
   4 Hydrogen Ion + Uroporphyrinogen I <=> Coproporphyrinogen I + 4 CO2  (extracellular space)
   Genes: UROD

38. Carbonic Acid Hydro-Lyase, EC 4.2.1.1
   Hydrogen Ion + Hydrogen carbonate <=> H2O + CO2  (extracellular space)
   Genes: CA12 or CA2 or CA9 or CA14 or CA6 or CA1 or CA4 or CA7 or CA8 or CA13

39. "2',3'-Cyclic-Nucleotide 3'-Phosphodiesterase", EC 3.1.4.16
   H2O + "Uridine 2',3'-cyclic phosphate " <=> Hydrogen Ion + 3'-UMP  (extracellular space)
   Genes: CNP

40. 3-Methoxy-4-Hydroxyphenylacetaldehyde:NADP+ Oxidoreductase Tyrosine Metabolism
   H2O + NADP + Homovanillin => 2 Hydrogen Ion + NADPH + Homovanillic acid  (mitochondrion)
   Genes: ALDH3B1 or ALDH3A1 or ALDH3B2 or ALDH1A3

41. 3-Methoxy-4-Hydroxyphenylglycolaldehyde:NADP+ Oxidoreductase Tyrosine Metabolism, EC 1.2.1.5
   H2O + NADP + 3-Methoxy-4-hydroxyphenylglycolaldehyde => 2 Hydrogen Ion + NADPH + Vanillylmandelic acid  (mitochondrion)
   Genes: ALDH3B1 or ALDH3A1 or ALDH3B2 or ALDH1A3

42. 3-Hydroxy-2-Methylpropanoyl Coenzyme A Hydrolase
   H2O + 3-Hydroxyisobutyryl Coenzyme A => Hydrogen Ion + CoA + (S)-3-Hydroxyisobutyric acid  (mitochondrion)
   Genes: HIBCH

43. Spontaneous Reaction
   H2O + Thiosulfate => 2 Hydrogen Ion + Sulfate + Hydrogen sulfide  (cytosol)

44. "Amylo-1, 6-Glucosidase, 4-Alpha-Glucanotransferase"
   D-Glucose + "Glycogen, Structure 3 (Glycogenin-7[1,4-Glc])" => H2O + Glycogenin-G7G1  (cytosol)
   Genes: AGL

45. "Amylo-1, 6-Glucosidase, 4-Alpha-Glucanotransferase"
   Glycogenin-G7G1 => "Phosphorylase-Limit Dextrin (Glycogenin-1,6{4[1,4-Glc], 4[1,4-Glc]})"  (cytosol)
   Genes: AGL

46. Carboxypeptidase A
   H2O + Kinetensin <=> L-Leucine + Kinetensin 1-8  (extracellular space)
   Genes: CPA1 or CPA2 or CPA6 or CPA5

47. Carboxypeptidase A
   H2O + Neuromedin N <=> L-Leucine + Neuromedin N (1-4)  (extracellular space)
   Genes: CPA1 or CPA2 or CPA6 or CPA5

48. Fldact
   Formaldehyde + Tetrahydrofolic acid => H2O + "5,10-Methylene-THF"  (cytosol)

49. Glycerone Phosphate Phosphohydrolase (Alkaline Optimum), EC 3.1.3.-, 3.1.3.1, 3.1.3.2
   H2O + Dihydroxyacetone phosphate <=> Phosphate + Dihydroxyacetone  (extracellular space)
   Genes: ALPL

50. "Transport of De-Fuc Form of Pa6, Lysosomal"
   De-Fuc Form Of Pa6 (Wo Peptide Linkage) [cytosol] <=> De-Fuc Form Of Pa6 (Wo Peptide Linkage) [lysosome]

Boundary reactions, csf, leaves the system: 1-Phosphatidyl-1D-Myo-Inositol; "(12S)-12-hydroxyheptadeca-5,8,10-trienoic acid (12S-HHT)"; Ganglioside GA1 (d18:1/12:0); Ganglioside Gm1; Gm1B; Gd1B; Gt1B.